1080 (emmaatlls/git_repository_emma): Lysine metabolism
Organism: an organism or community that the file does not name
13 reactions and 9 genes.
The model file names no subsystems; reactions are grouped by the subsystem or pathway that their identifiers have in BiGG, VMH, KEGG or MetaCyc, so a group may be only a fragment of its pathway.

1. D Amino acid dehydrogenase
   FAD + H2O + D-Lysine => 6-Amino-2-oxohexanoate + FADH2 + Ammonium  (cytosol)
   Genes: NOCFIE_01666

2. PPD2CSPp spontaneous cyclization reaction
   6-Amino-2-oxohexanoate => Delta1-Piperideine-2-carboxylate + H2O  (cytosol)
   Genes: none (spontaneous)

3. L PipecolateNADP 2 oxidoreductase, EC 1.5.1.1, 1.5.1.21, 1.5.1.25
   Delta1-Piperideine-2-carboxylate + H+ + NADPH => L-pipecolic acid; piperidine-2-carboxylic acid + NADP+  (cytosol)

4. L Pipecolateoxygen 1 6 oxidoreductase, EC 1.5.3.7
   L-pipecolic acid; piperidine-2-carboxylic acid + O2 => Hydrogen peroxide + H+ + 2,3,4,5-Tetrahydropyridine-2-carboxylate  (cytosol)
   Genes: NOCFIE_03923

5. AAPSAS, EC 1.2.1.31, 1.4.1.18
   H2O + H+ + 2,3,4,5-Tetrahydropyridine-2-carboxylate <=> L 2 Aminoadipate 6 semialdehyde  (cytosol)
   Genes: none (spontaneous)

6. L-aminoadipate-semialdehyde dehydrogenase (NADH), EC 1.2.1.31
   L 2 Aminoadipate 6 semialdehyde + H2O + NAD+ => L 2 Aminoadipate + 2 H+ + NADH  (cytosol)

7. 2 aminoadipate transaminase, EC 2.6.1.39
   2 Oxoadipate + L-Glutamate <=> L 2 Aminoadipate + 2-Oxoglutarate  (cytosol)
   Genes: NOCFIE_00392

8. 5-aminopentanoate:2-oxoglutarate aminotransferase, EC 2.6.1.48
   5-Aminopentanoate + 2-Oxoglutarate <=> L-Glutamate + 5-Oxopentanoate  (cytosol)
   Genes: NOCFIE_03157

9. Glutarate-semialdehyde:NAD+ oxidoreductase, EC 1.2.1.20
   H2O + NAD+ + 5-Oxopentanoate <=> Glutarate + 2 H+ + NADH  (cytosol)
   Genes: NOCFIE_01435 or NOCFIE_01568

10. Glutaryl-CoA synthetase, EC 6.2.1.6
   ATP + CoA + Glutarate => ADP + Glutaryl-CoA mitochondria + Phosphate  (cytosol)
   Genes: NOCFIE_03342

11. Glutaryl CoAdihydrolipoamide S succinyltransferase, EC 2.3.1.61
   S-Glutaryldihydrolipoamide + CoA <=> Dihydrolipoamide + Glutaryl-CoA mitochondria  (cytosol)
   Genes: NOCFIE_03343 or NOCFIE_03344

12. Glutaryl-CoA dehydrogenase (citosol), EC 1.3.8.6, 1.3.99.7
   FAD + Glutaryl-CoA mitochondria + H+ => Crotonoyl-CoA + CO2 + FADH2  (cytosol)

13. 2 Oxoadipatelipoamde 2 oxidoreductase decarboxylating and acceptor succinylating, EC 1.2.4.2
   2 Oxoadipate + H+ + Lipoamide => S-Glutaryldihydrolipoamide + CO2  (cytosol)
   Genes: NOCFIE_03344

Genes: NOCFIE_00392, NOCFIE_03157, NOCFIE_01666, NOCFIE_03342, NOCFIE_03343, NOCFIE_03344, NOCFIE_03923, NOCFIE_01435, NOCFIE_01568